One subsystem of CHCC4895 (Chrats-Melkonian/mi_cheese), a genome-scale metabolic model of an organism or community that the file does not name: 12 reactions and 10 genes.
The model file names no subsystems; reactions are grouped by the subsystem or pathway that their identifiers have in BiGG, VMH, KEGG or MetaCyc, so a group may be only a fragment of its pathway.

1. Tetrahydrodipicolinate acetyltransferase, EC 2.3.1.-, 2.3.1.89
   Acetyl-CoA + H2O + 2,3,4,5-Tetrahydrodipicolinate => CoA + N Acetyl L 2 amino 6 oxopimelate  (cytosol)
   Genes: CHCC4895_ID_12_56

2. Acetyl L L diaminopimelate aminotransferase
   L-Glutamate + N Acetyl L 2 amino 6 oxopimelate => 2-Oxoglutarate + N6 Acetyl LL 2 6 diaminopimelate  (cytosol)
   Genes: CHCC4895_ID_23_5

3. N6 acetyl LL 2 6 diaminoheptanedioate amidohydrolase
   H2O + N6 Acetyl LL 2 6 diaminopimelate <=> LL-2,6-Diaminoheptanedioate + Acetate  (cytosol)
   Genes: CHCC4895_ID_12_57

4. Histidinol phosphate transaminase, EC 2.6.1.9
   L-Glutamate + 3-(Imidazol-4-yl)-2-oxopropyl phosphate => 2-Oxoglutarate + H+ + L-Histidinol phosphate  (cytosol)
   Genes: CHCC4895_ID_9_38

5. Ornithine transacetylase, EC 2.3.1.35
   N2-Acetyl-L-ornithine + L-Glutamate <=> N-Acetyl-L-glutamate + L Ornithine  (cytosol)
   Genes: CHCC4895_ID_3_81

6. Phosphoribosyl AMP cyclohydrolase, EC 3.5.4.19
   H+ + H2O + 1-(5-Phosphoribosyl)-AMP => 1-(5-Phosphoribosyl)-5-[(5-phosphoribosylamino)methylideneamino]imidazole-4-carboxamide  (cytosol)
   Genes: CHCC4895_ID_9_34

7. O succinylhomoserine lyase  methanethiol, EC 4.2.99.9
   O-Succinyl-L-homoserine + Methanethiol => H+ + L-Methionine + Succinate  (cytosol)
   Genes: CHCC4895_ID_34_28

8. L methionine R oxide  H2O2
   Hydrogen peroxide + L-Methionine => H2O + L methionine R oxide  (cytosol)
   Genes: CHCC4895_ID_7_30

9. L methionine R oxide reductase  trdrd
   Reduced thioredoxin + L methionine R oxide => H2O + L-Methionine + Oxidized thioredoxin  (cytosol)
   Genes: CHCC4895_ID_7_30

10. L methionine S oxide reductase  H2O2
   Hydrogen peroxide + L-Methionine => H2O + L Methionine S oxide  (cytosol)
   Genes: CHCC4895_ID_5_112

11. L methionine S oxide reductase  trdrd, EC 1.8.4.13, 1.8.4.14
   Reduced thioredoxin + L Methionine S oxide => H2O + L-Methionine + Oxidized thioredoxin  (cytosol)
   Genes: CHCC4895_ID_5_112

12. Tryptophanase  L cysteine, EC 4.4.1.1, 4.4.1.28, 4.4.1.8
   L-Cysteine + H2O => H+ + Hydrogen sulfide + Ammonium + Pyruvate  (cytosol)
   Genes: CHCC4895_ID_38_2

Subsystem: Amino acids and related molecules